One subsystem of Leaf220 (apachecolab/GEM-Generation-Pipeline), a genome-scale metabolic model of an organism or community that the file does not name: 9 reactions and 10 genes.

reaction | equation | compartment | EC | gene rule | PMID
Acetoacetyl-CoA:acetate CoA-transferase | Acetoacetate + ATP + CoA -> Acetoacetyl-CoA + AMP + Diphosphate | cytosol | 6.2.1.16 | WP_082448666.1 | -
Acetate-CoA ligase (ADP-forming) | ATP + CoA + Propionate (n-C3:0) -> ADP + Phosphate + Propanoyl-CoA | cytosol | 6.2.1.13 | WP_055838026.1 | -
2-methylcitrate synthase | H_2O + Oxaloacetate + Propanoyl-CoA -> 2-Methylcitrate + CoA + H+ | cytosol | 2.3.3.5 | WP_055838355.1 | -
2-methylcitrate dehydratase | 2-Methylcitrate -> Cis-2-Methylaconitate + H_2O | cytosol | 4.2.1.79 | - | -
2-methylisocitrate dehydratase | Cis-2-Methylaconitate + H_2O <-> Methylisocitrate | cytosol | 4.2.1.99 | WP_055834010.1 or WP_055838359.1 or WP_055842302.1 | -
Methylisocitrate lyase | Methylisocitrate <-> Pyruvate + Succinate | cytosol | 4.1.3.30 | WP_055838361.1 | -
Propionyl-CoA carboxylase | ATP + Bicarbonate + Propanoyl-CoA -> ADP + H+ + (S)-Methylmalonyl-CoA + Phosphate | cytosol | 6.4.1.3 | WP_055839434.1 | -
Phosphate acetyltransferase | Phosphate + Propanoyl-CoA -> CoA + Propanoyl phosphate | cytosol | 2.3.1.222, 2.3.1.8 | WP_055833759.1 | -
Propionate kinase | ADP + Propanoyl phosphate <-> ATP + Propionate (n-C3:0) | cytosol | 2.7.2.15 | WP_055836532.1 | -

Genes: WP_082448666.1, WP_055838026.1, WP_055838361.1, WP_055838355.1, WP_055834010.1, WP_055838359.1, WP_055842302.1, WP_055836532.1, WP_055839434.1, WP_055833759.1

Subsystem: Propanoate metabolism